AGORA2 Enterococcus faecium TC 6: Methionine and cysteine metabolism
Organism: Enterococcus faecium TC 6
17 reactions and 32 genes.

1. Methyltransferase (5MTHCYST), EC 2.1.1.-
   5 Methyltetrahydropteroyltri L glutamate + S-Adenosyl-L-homocysteine + H+ <-> S-Adenosyl-L-methionine + Tetrahydropteroyltri L glutamate  (cytosol)
   Genes: WP_002317926.1

2. S-adenosyl-L-methionine:S-adenosyl-L-methionine 3-amino-3-carboxypropyltransferase (AMTH3A3CPT)
   3 S-Adenosyl-L-methionine <-> 3 5-Methylthioadenosine + 4 H+ + Nicotianamine  (cytosol)
   Genes: EFZG_RS13395 or WP_002297881.1

3. Adenosylhomocysteinase (AHC), EC 3.3.1.1
   S-Adenosyl-L-homocysteine + H2O <-> Adenosine + L-homocysteine  (cytosol)
   Genes: WP_002300333.1 or WP_002298881.1 or EFZG_RS14970 or WP_002298485.1

4. Cystathionine Beta-Synthase (CYSTS), EC 4.2.1.22
   L-homocysteine + L-serine -> L-cystathionine + H2O  (cytosol)
   Genes: 565666.3.1131_5.peg or 565666.3.1626_8.peg

5. Cystathionine G-Lyase (CYSTGL), EC 4.4.1.1
   L-cystathionine + H2O -> 2-Oxobutanoate + L-cysteine + Ammonium  (cytosol)
   Genes: EFZG_RS15175

6. Cysteine Desulfhydrase (CYSDS), EC 4.4.1.1
   L-cysteine + H2O -> Hydrogen sulfide + Ammonium + Pyruvate  (cytosol)
   Genes: EFZG_RS15175 or (WP_002297879.1 or EFZG_RS15405)

7. cysteine synthase (CYSS), EC 2.5.1.47
   O-Acetyl-L-serine + Hydrogen sulfide -> Acetate + L-cysteine + H+  (cytosol)
   Genes: 565666.3.1131_5.peg or 565666.3.1626_8.peg

8. cysteine synthase (Thiosulfate) (CYSS3r), EC 2.5.1.47
   O-Acetyl-L-serine + Reduced thioredoxin + thiosulfate(2-) <-> Acetate + L-cysteine + H+ + Sulfite + Oxidized thioredoxin  (cytosol)
   Genes: EFZG_RS13395 or WP_002297881.1

9. 3-sulfolactate bisulfite-lyase (SLBSL)
   3-Sulfolactate <-> H+ + Pyruvate + Sulfite  (cytosol)
   Genes: gloA [WP_002295115.1] or E6A31_RS07350 [WP_002296407.1] or EFZG_RS16885

10. L-methionine-S-oxide reductase, reversible (METSOXR1r), EC 1.8.4.13, 1.8.4.14
   L-Methionine Sulfoxide + Reduced thioredoxin <-> H2O + L-methionine + Oxidized thioredoxin  (cytosol)
   Genes: EFZG_RS08600 or EFZG_RS18565 or EFZG_RS12515

11. Methionine Adenosyltransferase (METAT), EC 2.5.1.6
   ATP + H2O + L-methionine -> S-Adenosyl-L-methionine + phosphate + Diphosphate  (cytosol)
   Genes: EFZG_RS08035

12. 5 methyltetrahydropteroyltriglutamate homocysteine S methyltransferase (MTHPTGHM), EC 2.1.1.14
   5 Methyltetrahydropteroyltri L glutamate + L-homocysteine -> L-methionine + Tetrahydropteroyltri L glutamate  (cytosol)
   Genes: 565666.3.2043_20.peg or 565666.3.971_20.peg

13. S-adenosylhomocysteine nucleosidase reversible (AHCYSNS_r), EC 3.2.2.9
   S-Adenosyl-L-homocysteine + H2O <-> Adenine + S-Ribosyl-L-homocysteine  (cytosol)
   Genes: EFZG_RS14870 and EFZG_RS14870

14. S-ribosylhomocysteine cleavage enzyme (RHCCE), EC 4.4.1.21
   S-Ribosyl-L-homocysteine -> 4,5-dihydroxy-2,3-pentanedione + L-homocysteine  (cytosol)
   Genes: EFZG_RS15180

15. 3-Mercaptolactate:NAD+ Oxidoreductase (MCLOR), EC 1.1.1.27
   3-Mercaptolactate + NAD+ <-> H+ + 3-mercaptopyruvate + NADH  (cytosol)
   Genes: E6A31_RS12500 [WP_002287399.1] or EFZG_RS07830 or E6A31_RS06465 [WP_002289717.1] or EFZG_RS13695

16. Serine acetyltransferase (EC 2.3.1.30) (SERATi)
   Acetyl-CoA + L-serine -> O-Acetyl-L-serine + CoA  (cytosol)
   Genes: 565666.3.120_2.peg or 565666.3.139_1.peg or 565666.3.1619_3.peg

17. L-Serine Ammonia-Lyase Ec:4.3.1.17 (r0060)
   L-serine -> Ammonium + Pyruvate  (cytosol)
   Genes: EFZG_RS19370 and EFZG_RS19375